One subsystem of 84110.0 (lanl/friendlyNets), a genome-scale metabolic model of Slackia heliotrinireducens: 17 reactions and 22 genes.
The model file names no subsystems; reactions are grouped by the subsystem or pathway that their identifiers have in BiGG, VMH, KEGG or MetaCyc, so a group may be only a fragment of its pathway.

reaction | equation | compartment | EC | gene rule | PMID
acetyl-CoA:L-serine O-acetyltransferase | Acetyl-CoA + L-Serine => CoA + O-Acetyl-L-serine | cytosol | 2.3.1.30 | VEH02441.1 | -
O3-acetyl-L-serine:hydrogen-sulfide 2-amino-2-carboxyethyltransferase | H2S + O-Acetyl-L-serine => Acetate + L-Cysteine | cytosol | 2.5.1.47, 2.5.1.65 | VEG99021.1 or VEH02445.1 | -
L-Cysteine:2-oxoglutarate aminotransferase | 2-Oxoglutarate + L-Cysteine <=> Mercaptopyruvate + L-Glutamate | cytosol | 2.6.1.1, 2.6.1.3 | VEG98746.1 or VEG99126.1 or VEH03493.1 or VEH03297.1 or VEG99627.1 or VEG99523.1 or VEH01626.1 or VEG98690.1 | -
3-Mercaptopyruvate:cyanide sulfurtransferase | Sulfite + Mercaptopyruvate => Pyruvate + H2S2O3 | cytosol | 2.8.1.2 | - | -
O-acetyl-L-homoserine acetate-lyase (L-homocysteine forming) | O-Acetyl-L-homoserine + H2S2O3 + trdrd => Acetate + H+ + Sulfite + Homocysteine + trdox | cytosol | - | VEG99029.1 or VEH00961.1 | -
5-Methyltetrahydrofolate:L-homocysteine S-methyltransferase | Homocysteine + 5-Methyltetrahydrofolate <=> L-Methionine + Tetrahydrofolate | cytosol | 2.1.1.13 | VEH02607.1 or VEH02605.1 | -
ATP:L-methionine S-adenosyltransferase | H2O + ATP + L-Methionine => Phosphate + PPi + S-Adenosyl-L-methionine + H+ | cytosol | 2.5.1.6 | VEG99951.1 | -
L-methionine:oxidized-thioredoxin S-oxidoreductase | H2O + L-Methionine + trdox <=> L-Methionine S-oxide + trdrd | cytosol | 1.8.4.13, 1.8.4.14 | VEG99160.1 | -
L-methionine methanethiol-lyase (deaminating;2-oxobutanoate-forming) | H2O + L-Methionine <=> MTTL + NH3 + 2-Oxobutyrate | cytosol | 4.4.1.11 | VEH03307.1 | -
S-Adenosyl-L-homocysteine hydrolase | H2O + S-Adenosyl-homocysteine <=> Adenosine + Homocysteine | cytosol | 3.3.1.1 | VEH01442.1 or VEH02391.1 | -
O-Succinyl-L-homoserine succinate-lyase (adding cysteine) | L-Cysteine + O-Succinyl-L-homoserine <=> (2R)-2-azaniumyl-4-{[(2R)-2-azaniumyl-2-carboxylatoethyl]sulfanyl}butanoate + Succinate + H+ | cytosol | 2.5.1.48, 4.2.99.9 | VEG99029.1 or VEH00961.1 | -
L-cysteine:2-oxoglutarate aminotransferase | 2-Oxoglutarate + L-Cysteine => D-Glutamate + Mercaptopyruvate | cytosol | 2.6.1.1 | - | -
Methylthioadenosine methylthioribohydrolase | 5-Methylthioadenosine + H2O <=> Adenine + 5-Methylthio-D-ribose | cytosol | 3.2.2.16, 3.2.2.9 | VEH01394.1 and VEH01394.1 | -
S-Adenosyl-L-homocysteine homocysteinylribohydrolase | H2O + S-Adenosyl-homocysteine <=> S-Ribosylhomocysteine + Adenine | cytosol | 3.2.2.9 | VEH01394.1 | -
O-acetyl-L-homoserine:hydrogen sulfide S-(3-amino-3-carboxypropyl)transferase | H2S + O-Acetyl-L-homoserine => Acetate + Homocysteine | cytosol | 2.5.1.49, 4.2.99.10 | VEG99029.1 or VEH00961.1 | -
Succinyl-CoA:L-homoserine O-succinyltransferase | Succinyl-CoA + L-Homoserine => CoA + O-Succinyl-L-homoserine | cytosol | 2.3.1.46 | VEH00959.1 | -
O4-succinyl-L-homoserine:hydrogen sulfide S-(3-amino-3-carboxypropyl)transferase | O-Succinyl-L-homoserine + H2S => Succinate + Homocysteine | cytosol | 2.5.1.-, 2.5.1.48 | VEG99029.1 or VEH00961.1 | -

Subsystem: Cysteine and methionine metabolism